One subsystem of Path2Models BMID000000140539, a genome-scale metabolic model of Weissella koreensis (strain KACC 15510): 22 reactions and 32 genes.
The model assigns no subsystems; reactions are grouped by the KEGG pathway of their KEGG reaction, so a group may be only a fragment of its pathway. Arrows are two-way because the pipeline did not curate directions.

- D-fructofuranose 1,6-bisphosphate(4-) <-> D-glyceraldehyde 3-phosphate + glycerone phosphate in the intracellular. D-fructose-1,6-bisphosphate D-glyceraldehyde-3-phosphate-lyase (glycerone-phosphate-forming) (EC 4.1.2.13), encoded by fba or MetaCyc_GH3T_61_MONOMER.
- D-glyceraldehyde 3-phosphate + acetaldehyde <-> 2-deoxy-D-ribofuranose 5-phosphate(2-) in the intracellular. 2-deoxy-D-ribose-5-phosphate acetaldehyde-lyase (D-glyceraldehyde-3-phosphate-forming) (EC 4.1.2.4), encoded by deoC or MetaCyc_GH3T_877_MONOMER.
- H(+) + 2-deoxy-D-ribofuranose 5-phosphate(2-) + ADP <-> ATP + Deoxyribose in the intracellular. R02750 (EC 2.7.1.15), encoded by rbsK.
- 2-deoxy-alpha-D-ribose 1-phosphate(2-) <-> 2-deoxy-D-ribofuranose 5-phosphate(2-) in the intracellular. 2-deoxy-D-ribose 1-phosphate 1,5-phosphomutase (EC 5.4.2.7), encoded by WKK_RS04275 or MetaCyc_GH3T_878_MONOMER.
- H2O + acetyl phosphate(2-) + D-glyceraldehyde 3-phosphate <-> D-xylulose 5-phosphate(2-) + phosphate in the intracellular. D-Xylulose 5-phosphate D-glyceraldehyde-3-phosphate-lyase (adding phosphate; acetyl-phosphate-forming) (EC 4.1.2.22, 4.1.2.9), encoded by WKK_RS03245 or MetaCyc_GH3T_666_MONOMER.
- D-xylulose 5-phosphate(2-) <-> D-ribulose 5-phosphate(2-) in the intracellular. D-Ribulose-5-phosphate 3-epimerase (EC 5.1.3.1), encoded by rpe or MetaCyc_GH3T_136_MONOMER.
- D-ribulose 5-phosphate(2-) <-> D-ribose 5-phosphate in the intracellular. D-ribose-5-phosphate aldose-ketose-isomerase (EC 5.3.1.20, 5.3.1.6), encoded by rpiA or MetaCyc_GH3T_853_MONOMER.
- H(+) + AMP + 5-phosphoribosyl diphosphate <-> ATP + D-ribose 5-phosphate in the intracellular. ATP:D-ribose-5-phosphate diphosphotransferase (EC 2.7.6.1), encoded by WKK_RS02520 or WKK_RS05580 or MetaCyc_GH3T_518_MONOMER or MetaCyc_GH3T_1144_MONOMER.
- alpha-D-ribose 1-phosphate(2-) <-> D-ribose 5-phosphate in the intracellular. D-Ribose 1,5-phosphomutase (EC 5.4.2.2, 5.4.2.7), encoded by WKK_RS04275 or WKK_RS00625 or MetaCyc_GH3T_878_MONOMER.
- H(+) + ADP + D-ribose 5-phosphate <-> ATP + beta-D-ribose in the intracellular. ATP:D-ribose 5-phosphotransferase (EC 2.7.1.15), encoded by rbsK.
- CO(2) + D-ribulose 5-phosphate(2-) + NADPH <-> 6-phosphonatooxy-D-gluconate + NADP(+) in the intracellular. 6-phospho-D-gluconate:NADP+ 2-oxidoreductase (decarboxylating) (EC 1.1.1.-, 1.1.1.44), encoded by gndA or gnd or MetaCyc_GH3T_608_MONOMER.
- H2O + 6-O-phosphono-D-glucono-1,5-lactone <-> H(+) + 6-phosphonatooxy-D-gluconate in the intracellular. 6-Phospho-D-glucono-1,5-lactone lactonohydrolase (EC 3.1.1.31), encoded by WKK_RS05625 or MetaCyc_GH3T_522_MONOMER.
- H(+) + 6-phosphonatooxy-D-gluconate + ADP <-> ATP + D-gluconate in the intracellular. ATP:D-Gluconate 6-phosphotransferase (EC 2.7.1.12), encoded by gntK or MetaCyc_GH3T_458_MONOMER or MetaCyc_GH3T_1227_MONOMER.
- H2O + D-glucono-1,5-lactone <-> H(+) + D-gluconate in the intracellular. D-Glucono-1,5-lactone lactonohydrolase (EC 3.1.1.17), no gene assigned.
- H(+) + 6-O-phosphono-D-glucono-1,5-lactone + NADPH <-> NADP(+) + beta-D-glucose 6-phosphate(2-) in the intracellular. D-glucose-6-phosphate:NADP+ 1-oxidoreductase (EC 1.1.1.49), encoded by zwf or MetaCyc_GH3T_522_MONOMER.
- alpha-D-glucose 6-phosphate(2-) <-> beta-D-glucose 6-phosphate(2-) in the intracellular. alpha-D-Glucose 6-phosphate ketol-isomerase (EC 5.1.3.15, 5.3.1.9), encoded by WKK_RS05160.
- H2O + NADP(+) + D-glyceraldehyde 3-phosphate <-> 2 H(+) + 3-phospho-D-glycerate + NADPH in the intracellular. D-glyceraldehyde 3-phosphate:NADP+ oxidoreductase (EC 1.2.1.9), encoded by MetaCyc_GH3T_1093_MONOMER.
- H(+) + 2-dehydro-3-deoxy-6-phosphonato-D-gluconate(3-) + ADP <-> ATP + 2-dehydro-3-deoxy-D-gluconate in the intracellular. ATP:2-dehydro-3-deoxy-D-gluconate 6-phosphotransferase (EC 2.7.1.45), encoded by WKK_RS02190.
- H(+) + 2-phospho-D-glycerate + ADP <-> D-glycerate + ATP in the intracellular. ATP:(R)-glycerate 2-phosphotransferase (EC 2.7.1.165, 2.7.1.31), encoded by MetaCyc_GH3T_419_MONOMER.
- H2O + D-fructofuranose 1,6-bisphosphate(4-) <-> beta-D-fructofuranose 6-phosphate(2-) + phosphate in the intracellular. D-Fructose-1,6-bisphosphate 1-phosphohydrolase (EC 3.1.3.11), no gene assigned.
- beta-D-fructofuranose 6-phosphate(2-) <-> alpha-D-glucose 6-phosphate(2-) in the intracellular. alpha-D-Glucose 6-phosphate ketol-isomerase (EC 5.3.1.9), encoded by WKK_RS05160 or MetaCyc_GH3T_1059_MONOMER.
- H(+) + D-fructofuranose 1,6-bisphosphate(4-) + ADP <-> ATP + beta-D-fructofuranose 6-phosphate(2-) in the intracellular. ATP:D-fructose-6-phosphate 1-phosphotransferase (EC 2.7.1.11), no gene assigned.

Genes: fba, MetaCyc_GH3T_61_MONOMER, WKK_RS05160, MetaCyc_GH3T_1059_MONOMER, rbsK, WKK_RS04275, MetaCyc_GH3T_878_MONOMER, deoC, MetaCyc_GH3T_877_MONOMER, WKK_RS02520, WKK_RS05580, MetaCyc_GH3T_518_MONOMER, MetaCyc_GH3T_1144_MONOMER, WKK_RS00625, rpiA, MetaCyc_GH3T_853_MONOMER, rpe, MetaCyc_GH3T_136_MONOMER, gndA, gnd, MetaCyc_GH3T_608_MONOMER, WKK_RS05625, MetaCyc_GH3T_522_MONOMER, zwf, WKK_RS02190, gntK, MetaCyc_GH3T_458_MONOMER, MetaCyc_GH3T_1227_MONOMER, WKK_RS03245, MetaCyc_GH3T_666_MONOMER, MetaCyc_GH3T_419_MONOMER, MetaCyc_GH3T_1093_MONOMER

Subsystem: Pentose phosphate pathway